Transport reactions in Homo sapiens (part 12 of 20)
Subsystem of blankName (saracardoso/Metabolic_Models), a genome-scale metabolic model of Homo sapiens. It holds 4034 reactions and 586 genes.

reaction | equation | compartment | EC | gene rule | PMID
MAR09745 | (6Z,9Z)-octadecadienoic acid [lysosome] -> (6Z,9Z)-octadecadienoic acid [cytosol] | several | - | - | -
MAR09746 | (6Z,9Z,12Z,15Z,18Z)-TPA [lysosome] -> (6Z,9Z,12Z,15Z,18Z)-TPA [cytosol] | several | - | - | -
MAR09747 | (6Z,9Z,12Z,15Z,18Z,21Z)-THA [lysosome] -> (6Z,9Z,12Z,15Z,18Z,21Z)-THA [cytosol] | several | - | - | -
MAR09748 | (7Z)-octadecenoic acid [lysosome] -> (7Z)-octadecenoic acid [cytosol] | several | - | - | -
MAR09749 | (7Z)-tetradecenoic acid [lysosome] -> (7Z)-tetradecenoic acid [cytosol] | several | - | - | -
MAR09750 | (9E)-tetradecenoic acid [lysosome] -> (9E)-tetradecenoic acid [cytosol] | several | - | - | -
MAR09751 | (9Z,12Z,15Z,18Z)-TTA [lysosome] -> (9Z,12Z,15Z,18Z)-TTA [cytosol] | several | - | - | -
MAR09752 | (9Z,12Z,15Z,18Z,21Z)-TPA [lysosome] -> (9Z,12Z,15Z,18Z,21Z)-TPA [cytosol] | several | - | - | -
MAR09753 | 10,13,16,19-docosatetraenoic acid [lysosome] -> 10,13,16,19-docosatetraenoic acid [cytosol] | several | - | - | -
MAR09754 | 10,13,16-docosatriynoic acid [lysosome] -> 10,13,16-docosatriynoic acid [cytosol] | several | - | - | -
MAR09755 | 12,15,18,21-tetracosatetraenoic acid [lysosome] -> 12,15,18,21-tetracosatetraenoic acid [cytosol] | several | - | - | -
MAR09756 | 13,16,19-docosatrienoic acid [lysosome] -> 13,16,19-docosatrienoic acid [cytosol] | several | - | - | -
MAR09757 | 7-palmitoleic acid [lysosome] -> 7-palmitoleic acid [cytosol] | several | - | - | -
MAR09758 | 8,11-eicosadienoic acid [lysosome] -> 8,11-eicosadienoic acid [cytosol] | several | - | - | -
MAR09759 | 9-eicosenoic acid [lysosome] -> 9-eicosenoic acid [cytosol] | several | - | - | -
MAR09760 | 9-heptadecylenic acid [lysosome] -> 9-heptadecylenic acid [cytosol] | several | - | - | -
MAR09761 | adrenic acid [lysosome] -> adrenic acid [cytosol] | several | - | - | -
MAR09762 | arachidonate [lysosome] -> arachidonate [cytosol] | several | - | - | -
MAR09763 | behenic acid [lysosome] -> behenic acid [cytosol] | several | - | - | -
MAR09764 | cerotic acid [lysosome] -> cerotic acid [cytosol] | several | - | - | -
MAR09765 | cis-cetoleic acid [lysosome] -> cis-cetoleic acid [cytosol] | several | - | - | -
MAR09766 | cis-erucic acid [lysosome] -> cis-erucic acid [cytosol] | several | - | - | -
MAR09767 | cis-gondoic acid [lysosome] -> cis-gondoic acid [cytosol] | several | - | - | -
MAR09768 | cis-vaccenic acid [lysosome] -> cis-vaccenic acid [cytosol] | several | - | - | -
MAR09769 | DHA [lysosome] -> DHA [cytosol] | several | - | - | -
MAR09770 | dihomo-gamma-linolenate [lysosome] -> dihomo-gamma-linolenate [cytosol] | several | - | - | -
MAR09771 | DPA [lysosome] -> DPA [cytosol] | several | - | - | -
MAR09772 | eicosanoate [lysosome] -> eicosanoate [cytosol] | several | - | - | -
MAR09773 | elaidate [lysosome] -> elaidate [cytosol] | several | - | - | -
MAR09774 | EPA [lysosome] -> EPA [cytosol] | several | - | - | -
MAR09775 | gamma-linolenate [lysosome] -> gamma-linolenate [cytosol] | several | - | - | -
MAR09776 | henicosanoic acid [lysosome] -> henicosanoic acid [cytosol] | several | - | - | -
MAR09777 | lauric acid [lysosome] -> lauric acid [cytosol] | several | - | - | -
MAR09778 | lignocerate [lysosome] -> lignocerate [cytosol] | several | - | - | -
MAR09779 | linoleate [lysosome] -> linoleate [cytosol] | several | - | - | -
MAR09780 | linolenate [lysosome] -> linolenate [cytosol] | several | - | - | -
MAR09781 | margaric acid [lysosome] -> margaric acid [cytosol] | several | - | - | -
MAR09782 | mead acid [lysosome] -> mead acid [cytosol] | several | - | - | -
MAR09783 | myristic acid [lysosome] -> myristic acid [cytosol] | several | - | - | -
MAR09784 | nervonic acid [lysosome] -> nervonic acid [cytosol] | several | - | - | -
MAR00339 | ATP [cytosol] + H2O [cytosol] + nervonic acid [cytosol] -> ADP [cytosol] + H+ [cytosol] + nervonic acid [extracellular] + Pi [cytosol] | several | - | ABCA1 | -
MAR00336 | nervonic acid [extracellular] -> nervonic acid [cytosol] | several | - | SLC27A6 or FABP3 or SLC27A1 or CD36 or SLC27A3 or FABP2 or FABP1 or FABP7 or FABP5 or SLC27A4 or FABP6 or FABP4 or FABP12 or FABP9 | -
MAR08947 | Na+ [extracellular] + nervonic acid [extracellular] -> Na+ [cytosol] + nervonic acid [cytosol] | several | 6.2.1.- | SLC27A6 or SLC27A1 or SLC27A3 or SLC27A4 | - Closed in the default model.
Transport of 15-Tetracosenoate, Diffusion | ATP [cytosol] + H2O [cytosol] + nervonic acid [extracellular] -> ADP [cytosol] + H+ [cytosol] + nervonic acid [cytosol] + Pi [cytosol] | several | - | SLC27A5 or SLC27A6 or SLC27A1 or SLC27A2 or SLC27A3 or SLC27A4 | 16868315, 17901542, 16357361, 17495600 Closed in the default model.
MAR09785 | nonadecylic acid [lysosome] -> nonadecylic acid [cytosol] | several | - | - | -
MAR00281 | ATP [cytosol] + H2O [cytosol] + nonadecylic acid [cytosol] -> ADP [cytosol] + H+ [cytosol] + nonadecylic acid [extracellular] + Pi [cytosol] | several | - | ABCA1 | -
MAR00278 | nonadecylic acid [extracellular] -> nonadecylic acid [cytosol] | several | - | SLC27A6 or FABP3 or SLC27A1 or CD36 or SLC27A3 or FABP2 or FABP1 or FABP7 or FABP5 or SLC27A4 or FABP6 or FABP4 or FABP12 or FABP9 | -
MAR09786 | oleate [lysosome] -> oleate [cytosol] | several | - | - | -
MAR00265 | ATP [cytosol] + H2O [cytosol] + oleate [cytosol] -> ADP [cytosol] + H+ [cytosol] + oleate [extracellular] + Pi [cytosol] | several | - | ABCA1 | 16858612
MAR00262 | oleate [extracellular] -> oleate [cytosol] | several | - | SLC27A6 or FABP3 or SLC27A1 or CD36 or SLC27A3 or FABP2 or FABP1 or FABP7 or FABP5 or SLC27A4 or FABP6 or FABP4 or FABP12 or FABP9 | 12883891, 12856180, 11023036, 1554704, 18021224, 4553030, 793184, 8725559, 8781017, 12739169 Closed in the default model.
MAR08940 | Na+ [extracellular] + oleate [extracellular] -> Na+ [cytosol] + oleate [cytosol] | several | 6.2.1.- | SLC27A6 or SLC27A1 or SLC27A3 or SLC27A4 | - Closed in the default model.
Uptake of Octadecenoate | ATP [cytosol] + CoA [cytosol] + oleate [extracellular] -> AMP [cytosol] + oleoyl-CoA [cytosol] + PPi [cytosol] | several | - | SLC27A4 | 10518211, 20086080, 12856180, 26635907
Fatty Acid Intracellular Transport | oleoyl-CoA [cytosol] <-> oleoyl-CoA [peroxisome] | several | - | - | -
Postulated Transport Reaction | oleoyl-CoA [cytosol] -> oleoyl-CoA [mitochondria] | several | 2.3.1.86 | - | - Closed in the default model.
MAR09787 | omega-3-arachidonic acid [lysosome] -> omega-3-arachidonic acid [cytosol] | several | - | - | -
MAR00359 | ATP [cytosol] + H2O [cytosol] + omega-3-arachidonic acid [cytosol] -> ADP [cytosol] + H+ [cytosol] + omega-3-arachidonic acid [extracellular] + Pi [cytosol] | several | - | ABCA1 | -
MAR00356 | omega-3-arachidonic acid [extracellular] -> omega-3-arachidonic acid [cytosol] | several | - | SLC27A6 or FABP3 or SLC27A1 or CD36 or SLC27A3 or FABP2 or FABP1 or FABP7 or FABP5 or SLC27A4 or FABP6 or FABP4 or FABP12 or FABP9 | -
MAR09788 | palmitate [lysosome] -> palmitate [cytosol] | several | - | - | -
MAR09789 | palmitolate [lysosome] -> palmitolate [cytosol] | several | - | - | -
MAR09790 | pentadecylic acid [lysosome] -> pentadecylic acid [cytosol] | several | - | - | -
MAR00215 | ATP [cytosol] + H2O [cytosol] + pentadecylic acid [cytosol] -> ADP [cytosol] + H+ [cytosol] + pentadecylic acid [extracellular] + Pi [cytosol] | several | - | ABCA1 | -
MAR00212 | pentadecylic acid [extracellular] -> pentadecylic acid [cytosol] | several | - | SLC27A6 or FABP3 or SLC27A1 or CD36 or SLC27A3 or FABP2 or FABP1 or FABP7 or FABP5 or SLC27A4 or FABP6 or FABP4 or FABP12 or FABP9 | -
MAR09791 | physeteric acid [lysosome] -> physeteric acid [cytosol] | several | - | - | -
MAR00211 | ATP [cytosol] + H2O [cytosol] + physeteric acid [cytosol] -> ADP [cytosol] + H+ [cytosol] + physeteric acid [extracellular] + Pi [cytosol] | several | - | ABCA1 | -
MAR00208 | physeteric acid [extracellular] -> physeteric acid [cytosol] | several | - | SLC27A6 or FABP3 or SLC27A1 or CD36 or SLC27A3 or FABP2 or FABP1 or FABP7 or FABP5 or SLC27A4 or FABP6 or FABP4 or FABP12 or FABP9 | - Closed in the default model.
MAR09792 | stearate [lysosome] -> stearate [cytosol] | several | - | - | -
MAR00253 | ATP [cytosol] + H2O [cytosol] + stearate [cytosol] -> ADP [cytosol] + H+ [cytosol] + Pi [cytosol] + stearate [extracellular] | several | - | ABCA1 | 16858612
MAR00248 | stearate [extracellular] -> stearate [cytosol] | several | - | SLC27A6 or FABP3 or SLC27A1 or CD36 or SLC27A3 or FABP2 or FABP1 or FABP7 or FABP5 or SLC27A4 or FABP6 or FABP4 or FABP12 or FABP9 | 12883891, 12856180, 11023036, 1554704, 18021224, 4553030, 793184, 8725559, 8781017, 12739169 Closed in the default model.
MAR08941 | Na+ [extracellular] + stearate [extracellular] -> Na+ [cytosol] + stearate [cytosol] | several | 6.2.1.- | SLC27A6 or SLC27A1 or SLC27A3 or SLC27A4 | - Closed in the default model.
Uptake of Octadecanoate (N-C18:0) | ATP [cytosol] + CoA [cytosol] + stearate [extracellular] -> AMP [cytosol] + PPi [cytosol] + stearoyl-CoA [cytosol] | several | - | - | 10518211, 20086080, 12856180, 26635907 Closed in the default model.
Fatty Acid Intracellular Transport | stearoyl-CoA [cytosol] <-> stearoyl-CoA [peroxisome] | several | 2.4.99.7 | - | -
Transport of Stearoyl Coenzyme A from Cytosol to Peroxisomes | ATP [cytosol] + H2O [cytosol] + stearoyl-CoA [cytosol] -> ADP [cytosol] + H+ [cytosol] + Pi [cytosol] + stearoyl-CoA [peroxisome] | several | - | ABCD1 | -
MAR09793 | stearidonic acid [lysosome] -> stearidonic acid [cytosol] | several | - | SLC27A5 | -
MAR00355 | ATP [cytosol] + H2O [cytosol] + stearidonic acid [cytosol] -> ADP [cytosol] + H+ [cytosol] + Pi [cytosol] + stearidonic acid [extracellular] | several | - | ABCA1 | -
MAR00352 | stearidonic acid [extracellular] -> stearidonic acid [cytosol] | several | - | SLC27A6 or FABP3 or SLC27A1 or CD36 or SLC27A3 or FABP2 or FABP1 or FABP7 or FABP5 or SLC27A4 or FABP6 or FABP4 or FABP12 or FABP9 | -
MAR09794 | tricosanoic acid [lysosome] -> tricosanoic acid [cytosol] | several | - | - | -
MAR00329 | ATP [cytosol] + H2O [cytosol] + tricosanoic acid [cytosol] -> ADP [cytosol] + H+ [cytosol] + Pi [cytosol] + tricosanoic acid [extracellular] | several | - | ABCA1 | -
MAR00326 | tricosanoic acid [extracellular] -> tricosanoic acid [cytosol] | several | - | SLC27A6 or FABP3 or SLC27A1 or CD36 or SLC27A3 or FABP2 or FABP1 or FABP7 or FABP5 or SLC27A4 or FABP6 or FABP4 or FABP12 or FABP9 | -
MAR09795 | tridecylic acid [lysosome] -> tridecylic acid [cytosol] | several | - | - | -
MAR00194 | ATP [cytosol] + H2O [cytosol] + tridecylic acid [cytosol] -> ADP [cytosol] + H+ [cytosol] + Pi [cytosol] + tridecylic acid [extracellular] | several | - | ABCA1 | -
MAR00191 | tridecylic acid [extracellular] -> tridecylic acid [cytosol] | several | - | SLC27A6 or FABP3 or SLC27A1 or CD36 or SLC27A3 or FABP2 or FABP1 or FABP7 or FABP5 or SLC27A4 or FABP6 or FABP4 or FABP12 or FABP9 | -
MAR09796 | ximenic acid [lysosome] -> ximenic acid [cytosol] | several | - | - | -
MAR00347 | ATP [cytosol] + H2O [cytosol] + ximenic acid [cytosol] -> ADP [cytosol] + H+ [cytosol] + Pi [cytosol] + ximenic acid [extracellular] | several | - | ABCA1 | -
MAR00344 | ximenic acid [extracellular] -> ximenic acid [cytosol] | several | - | SLC27A6 or FABP3 or SLC27A1 or CD36 or SLC27A3 or FABP2 or FABP1 or FABP7 or FABP5 or SLC27A4 or FABP6 or FABP4 or FABP12 or FABP9 | -
MAR00731 | ceramide pool [cytosol] -> ceramide pool [Golgi apparatus] | several | - | CERT1 | -
MAR00732 | CoA [cytosol] <-> CoA [Golgi apparatus] | several | - | - | -
MAR00918 | UDP-galactose [cytosol] + UMP [Golgi apparatus] <-> UDP-galactose [Golgi apparatus] + UMP [cytosol] | several | - | SLC35A3 or SLC35D2 or SLC35B4 or SLC35D2-HSD17B3 | -
MAR07715 | UMP [cytosol] <-> UMP [lysosome] | several | - | - | -
MAR07204 | UDP-glucuronate [cytosol] + UMP [Golgi apparatus] <-> UDP-glucuronate [Golgi apparatus] + UMP [cytosol] | several | - | - | -
MAR07433 | UDP-N-acetyl-D-galactosamine [cytosol] + UMP [Golgi apparatus] <-> UDP-N-acetyl-D-galactosamine [Golgi apparatus] + UMP [cytosol] | several | - | SLC35A2 | -
MAR07434 | UDP-N-acetylglucosamine [cytosol] + UMP [Golgi apparatus] <-> UDP-N-acetylglucosamine [Golgi apparatus] + UMP [cytosol] | several | - | SLC35D2 or SLC35D2-HSD17B3 | -
MAR04879 | UDP-glucose [cytosol] + UMP [endoplasmic reticulum] <-> UDP-glucose [endoplasmic reticulum] + UMP [cytosol] | several | - | - | 9759482
MAR04880 | UDP-glucuronate [cytosol] + UMP [endoplasmic reticulum] <-> UDP-glucuronate [endoplasmic reticulum] + UMP [cytosol] | several | - | SLC35D1 | 9759482
MAR08859 | UMP [cytosol] -> UMP [endoplasmic reticulum] | several | - | - | - Closed in the default model.
MAR04881 | UDP-N-acetylglucosamine [cytosol] + UMP [endoplasmic reticulum] -> UDP-N-acetylglucosamine [endoplasmic reticulum] + UMP [cytosol] | several | - | SLC35D2 or SLC35D2-HSD17B3 | 12759756, 17466261, 9759482
MAR06385 | UDP-galactose [cytosol] + UMP [endoplasmic reticulum] -> UDP-galactose [endoplasmic reticulum] + UMP [cytosol] | several | - | SLC35A2 | 12759756
MAR04892 | H2O [cytosol] <-> H2O [Golgi apparatus] | several | - | - | -
MAR04955 | disialyl-T antigen [Golgi apparatus] -> disialyl-T antigen [cytosol] | several | - | - | - Closed in the default model.
MAR07173 | disialyl-T antigen [cytosol] -> disialyl-T antigen [extracellular] | several | - | - | - Closed in the default model.
MAR07201 | Xyl-L-Ser-[protein] [endoplasmic reticulum] -> Xyl-L-Ser-[protein] [Golgi apparatus] | several | - | - | -
MAR07431 | [protein]-L-serine [cytosol] -> [protein]-L-serine [Golgi apparatus] | several | - | - | - Closed in the default model.
MAR07437 | sialyl-Tn antigen [Golgi apparatus] -> sialyl-Tn antigen [cytosol] | several | - | - | - Closed in the default model.
MAR07184 | sialyl-Tn antigen [cytosol] -> sialyl-Tn antigen [extracellular] | several | - | - | - Closed in the default model.
MAR07693 | CMP [Golgi apparatus] + CMP-N-acetylneuraminate [cytosol] <-> CMP [cytosol] + CMP-N-acetylneuraminate [Golgi apparatus] | several | - | SLC35A1 | -
MAR07740 | PAPS [cytosol] <-> PAPS [Golgi apparatus] | several | - | SLC35B2 | -
MAR07743 | GDP [cytosol] + H+ [cytosol] <-> GDP [Golgi apparatus] + H+ [Golgi apparatus] | several | - | KPNA6 or XPO7 or XPO6 | -
MAR07793 | H+ [cytosol] -> H+ [Golgi apparatus] | several | - | - | - Closed in the default model.
MAR08084 | cGMP [cytosol] -> cGMP [Golgi apparatus] | several | - | - | - Closed in the default model.
MAR08086 | cAMP [cytosol] -> cAMP [Golgi apparatus] | several | - | - | - Closed in the default model.
MAR08153 | gal-glcnac-gal-globoside [cytosol] -> gal-glcnac-gal-globoside [Golgi apparatus] | several | - | - | - Closed in the default model.
MAR08157 | sialyl(1,3)-sialyl(2,6)-galactosylgloboside [cytosol] <-> sialyl(1,3)-sialyl(2,6)-galactosylgloboside [Golgi apparatus] | several | - | - | -
MAR08160 | sialyl(2,3)-sialyl(2,6)-galactosylgloboside [cytosol] <-> sialyl(2,3)-sialyl(2,6)-galactosylgloboside [Golgi apparatus] | several | - | - | -
MAR08163 | disialylgalactosylgloboside [cytosol] <-> disialylgalactosylgloboside [Golgi apparatus] | several | - | - | -
MAR08195 | beta-GalNAc-globoside [cytosol] -> beta-GalNAc-globoside [Golgi apparatus] | several | - | - | - Closed in the default model.
MAR08199 | alpha-GalNAc-globoside [cytosol] <-> alpha-GalNAc-globoside [Golgi apparatus] | several | - | - | -
MAR08205 | D-galactosyl-N-acylsphingosine [cytosol] -> D-galactosyl-N-acylsphingosine [Golgi apparatus] | several | - | - | - Closed in the default model.
MAR08207 | sulfatide galactocerebroside [cytosol] <-> sulfatide galactocerebroside [Golgi apparatus] | several | - | - | -
MAR08213 | digalactosylceramidesulfate [cytosol] <-> digalactosylceramidesulfate [Golgi apparatus] | several | - | - | -
MAR08215 | digalactosylceramide [cytosol] <-> digalactosylceramide [Golgi apparatus] | several | - | - | -
MAR08222 | fucosyl-galactosylgloboside [cytosol] -> fucosyl-galactosylgloboside [Golgi apparatus] | several | - | - | - Closed in the default model.
MAR08230 | 9-O-acetylated-GD3 [cytosol] <-> 9-O-acetylated-GD3 [Golgi apparatus] | several | - | - | -
MAR08232 | 9-O-acetylated-GT3 [cytosol] <-> 9-O-acetylated-GT3 [Golgi apparatus] | several | - | - | -
MAR08241 | SM pool [cytosol] -> SM pool [Golgi apparatus] | several | - | - | - Closed in the default model.
Vesicle Transport of Sphingomyelin from Golgi to Extracellular | SM pool [Golgi apparatus] -> SM pool [extracellular] | several | - | - | - Closed in the default model.
Endocytosis of Sphingomyelin | ATP [lysosome] + H2O [lysosome] + SM pool [extracellular] -> ADP [lysosome] + H+ [lysosome] + Pi [lysosome] + SM pool [lysosome] | several | - | - | - Closed in the default model.
MAR08252 | galgalgalthcrm heparan sulfate [cytosol] -> galgalgalthcrm heparan sulfate [Golgi apparatus] | several | - | - | - Closed in the default model.
MAR08265 | fucacgalfucgalacglcgalgluside heparan sulfate [cytosol] <-> fucacgalfucgalacglcgalgluside heparan sulfate [Golgi apparatus] | several | - | - | -
MAR08269 | fucgalfucgalacglcgalgluside heparan sulfate [cytosol] <-> fucgalfucgalacglcgalgluside heparan sulfate [Golgi apparatus] | several | - | - | -
MAR08272 | glycolipid [cytosol] -> glycolipid [Golgi apparatus] | several | - | - | - Closed in the default model.
MAR08282 | galfuc12gal14acglcgalgluside heparan sulfate [cytosol] <-> galfuc12gal14acglcgalgluside heparan sulfate [Golgi apparatus] | several | - | - | -
MAR08289 | type III A glycolipid [cytosol] <-> type III A glycolipid [Golgi apparatus] | several | - | - | -
MAR08296 | type IIIAb [cytosol] <-> type IIIAb [Golgi apparatus] | several | - | - | -
MAR08299 | galfucgalacglcgal14acglcgalgluside heparan sulfate [cytosol] -> galfucgalacglcgal14acglcgalgluside heparan sulfate [Golgi apparatus] | several | - | - | - Closed in the default model.
Blood Group Intracellular Transport | galfucgalacglcgal14acglcgalgluside heparan sulfate [Golgi apparatus] <-> G00083 [cytosol] | several | 3.2.1.23 | - | -
MAR09646 | G00083 [cytosol] <-> G00083 [extracellular] | several | - | - | -
MAR08303 | galgalfucfucgalacglcgalacglcgal14acglcgalgluside heparan sulfate [cytosol] <-> galgalfucfucgalacglcgalacglcgal14acglcgalgluside heparan sulfate [Golgi apparatus] | several | - | - | -
MAR08310 | fucfucfucgalacglc13galacglcgal14acglcgalgluside heparan sulfate [cytosol] <-> fucfucfucgalacglc13galacglcgal14acglcgalgluside heparan sulfate [Golgi apparatus] | several | - | - | -
MAR08312 | fucfuc132galacglcgal14acglcgalgluside heparan sulfate [cytosol] -> fucfuc132galacglcgal14acglcgalgluside heparan sulfate [Golgi apparatus] | several | - | - | - Closed in the default model.
MAR08314 | fucfucfucgalacglcgal14acglcgalgluside heparan sulfate [cytosol] -> fucfucfucgalacglcgal14acglcgalgluside heparan sulfate [Golgi apparatus] | several | - | - | - Closed in the default model.
MAR08320 | IV3Neu5Ac,III4Fuc-Lc4Cer [cytosol] <-> IV3Neu5Ac,III4Fuc-Lc4Cer [Golgi apparatus] | several | - | - | -
MAR08323 | lacto-N-fucopentaosyl-III-ceramide [cytosol] -> lacto-N-fucopentaosyl-III-ceramide [Golgi apparatus] | several | - | - | - Closed in the default model.
MAR08328 | 3,8-LD1 [cytosol] -> 3,8-LD1 [Golgi apparatus] | several | - | - | - Closed in the default model.
MAR08335 | III3Fuc-nLc6Cer [cytosol] -> III3Fuc-nLc6Cer [Golgi apparatus] | several | - | - | - Closed in the default model.
MAR08338 | VI3NeuAc-nLc6Cer [cytosol] <-> VI3NeuAc-nLc6Cer [Golgi apparatus] | several | - | - | -
MAR08793 | PAP [Golgi apparatus] -> PAP [cytosol] | several | - | - | -
MAR08834 | Pi [Golgi apparatus] -> Pi [cytosol] | several | - | - | -
MAR08874 | IV3NeuAc,III3Fuc-nLc4Cer [cytosol] <-> IV3NeuAc,III3Fuc-nLc4Cer [Golgi apparatus] | several | - | - | -
MAR08880 | GD1beta [cytosol] <-> GD1beta [Golgi apparatus] | several | - | - | -
MAR08882 | GD1c [cytosol] <-> GD1c [Golgi apparatus] | several | - | - | -
MAR08895 | GP1calpha [cytosol] <-> GP1calpha [Golgi apparatus] | several | - | - | -
MAR08897 | GP1c [cytosol] -> GP1c [Golgi apparatus] | several | - | - | - Closed in the default model.
MAR08900 | GQ1balpha [cytosol] <-> GQ1balpha [Golgi apparatus] | several | - | - | -
MAR08902 | GQ1b [cytosol] -> GQ1b [Golgi apparatus] | several | - | - | - Closed in the default model.
MAR08904 | GT1a [cytosol] -> GT1a [Golgi apparatus] | several | - | - | - Closed in the default model.
MAR08920 | mannose [Golgi apparatus] -> mannose [cytosol] | several | - | - | -
MAR09665 | AMP [Golgi apparatus] -> AMP [cytosol] | several | - | - | - Closed in the default model.
MAR09666 | phosphatidate-LD-PC pool [Golgi apparatus] -> phosphatidate-LD-PC pool [cytosol] | several | - | - | - Closed in the default model.
phosphatidate-LD-PC pool transport(Cytosol to Mitochondria) | phosphatidate-LD-PC pool [cytosol] <-> phosphatidate-LD-PC pool [mitochondria] | several | - | - | -
MAR09667 | n5m2masn [Golgi apparatus] <-> n5m2masn [cytosol] | several | - | - | -
MAR09648 | n5m2masn [cytosol] <-> n5m2masn [extracellular] | several | - | - | -
MAR09668 | glcnac-alpha-1,4-core 2 [Golgi apparatus] -> glcnac-alpha-1,4-core 2 [cytosol] | several | - | - | - Closed in the default model.
MAR09655 | glcnac-alpha-1,4-core 2 [cytosol] -> glcnac-alpha-1,4-core 2 [extracellular] | several | - | - | - Closed in the default model.
MAR09669 | core 5 [Golgi apparatus] -> core 5 [cytosol] | several | - | - | - Closed in the default model.
MAR09660 | core 5 [cytosol] -> core 5 [extracellular] | several | - | - | - Closed in the default model.
MAR09670 | core 7 [Golgi apparatus] -> core 7 [cytosol] | several | - | - | - Closed in the default model.
MAR09661 | core 7 [cytosol] -> core 7 [extracellular] | several | - | - | - Closed in the default model.
MAR09671 | core 8 [Golgi apparatus] -> core 8 [cytosol] | several | - | - | - Closed in the default model.
MAR09662 | core 8 [cytosol] -> core 8 [extracellular] | several | - | - | - Closed in the default model.
MAR07182 | G00032 [Golgi apparatus] -> G00032 [extracellular] | several | - | - | -
MAR07330 | G00022 [Golgi apparatus] -> G00022 [extracellular] | several | - | - | -
MAR07307 | (alpha-D-mannosyl)8-beta-D-mannosyl-diacetylchitobiosyl-L-asparagine (protein) [endoplasmic reticulum] -> (alpha-D-mannosyl)8-beta-D-mannosyl-diacetylchitobiosyl-L-asparagine (protein) [Golgi apparatus] | several | - | - | -
MAR01809 | 5beta-cholestan-3alpha,7alpha,12alpha-triol [cytosol] <-> 5beta-cholestan-3alpha,7alpha,12alpha-triol [endoplasmic reticulum] | several | - | - | -
MAR00730 | ceramide pool [cytosol] <-> ceramide pool [endoplasmic reticulum] | several | - | VAPA or CERT1 or VAPB or CSNK1G2 or PPM1L or PRKD1 | 10856719
MAR00768 | glucosylceramide pool [cytosol] -> glucosylceramide pool [endoplasmic reticulum] | several | - | CERT1 | 10856719
MAR00771 | SM pool [cytosol] -> SM pool [endoplasmic reticulum] | several | - | - | - Closed in the default model.
MAR00966 | 5(S)-HETE [cytosol] -> 5(S)-HETE [endoplasmic reticulum] | several | - | - | - Closed in the default model.
MAR01143 | 5-oxo-6-trans-LTB4 [cytosol] <-> 5-oxo-6-trans-LTB4 [endoplasmic reticulum] | several | - | - | -
MAR01189 | 5-oxo-(6E)-12-epi-LTB4 [cytosol] <-> 5-oxo-(6E)-12-epi-LTB4 [endoplasmic reticulum] | several | - | - | -
MAR01240 | 10,11-dihydro-20-trihydroxy-LTB4 [endoplasmic reticulum] -> 10,11-dihydro-20-trihydroxy-LTB4 [cytosol] | several | - | - | -
MAR01252 | 20-CoA-20-oxo-LTB4 [cytosol] -> 20-CoA-20-oxo-LTB4 [endoplasmic reticulum] | several | - | - | - Closed in the default model.
MAR01269 | 10,11-dihydro-LTB4-CoA [cytosol] -> 10,11-dihydro-LTB4-CoA [endoplasmic reticulum] | several | - | - | -
MAR01392 | 2 H+ [cytosol] + prostaglandin G1 [cytosol] -> H2O [endoplasmic reticulum] + prostaglandin H1 [cytosol] | several | 1.14.99.1 | PTGS2 or PTGS1 | - Closed in the default model.
MAR01937 | pregnenolone [cytosol] <-> pregnenolone [endoplasmic reticulum] | several | - | - | -
MAR01998 | cortisol [cytosol] <-> cortisol [endoplasmic reticulum] | several | - | - | -
MAR02039 | estrone [cytosol] <-> estrone [endoplasmic reticulum] | several | - | - | -
MAR02066 | estrone-2,3-quinone [cytosol] <-> estrone-2,3-quinone [endoplasmic reticulum] | several | - | - | -
MAR02081 | estrone-3,4-quinone [cytosol] <-> estrone-3,4-quinone [endoplasmic reticulum] | several | - | - | -
MAR02092 | 17beta-estradiol-3,4-quinone [cytosol] <-> 17beta-estradiol-3,4-quinone [endoplasmic reticulum] | several | - | - | -
MAR02103 | 17beta-estradiol-2,3-quinone [cytosol] <-> 17beta-estradiol-2,3-quinone [endoplasmic reticulum] | several | - | - | -
MAR02554 | leukotriene B5 [cytosol] <-> leukotriene B5 [endoplasmic reticulum] | several | - | - | -
MAR03953 | 6-phospho-D-gluconate [cytosol] -> 6-phospho-D-gluconate [endoplasmic reticulum] | several | - | - | - Closed in the default model.
MAR04846 | AMP [cytosol] + ATP [endoplasmic reticulum] <-> AMP [endoplasmic reticulum] + ATP [cytosol] | several | - | - | 14598172, 18406340, 9759482
MAR04856 | glucose-6-phosphate [cytosol] <-> glucose-6-phosphate [endoplasmic reticulum] | several | - | GPI or SLC37A4 | 11879177, 12062448
MAR04876 | ribose-5-phosphate [cytosol] <-> ribose-5-phosphate [endoplasmic reticulum] | several | - | - | -
MAR04877 | ribulose-5-phosphate [cytosol] <-> ribulose-5-phosphate [endoplasmic reticulum] | several | - | - | 16756494
MAR04878 | UDP-glucose [cytosol] -> UDP-glucose [endoplasmic reticulum] | several | - | - | 7050120 Closed in the default model.
MAR04883 | H2O [cytosol] -> H2O [endoplasmic reticulum] | several | - | - | 3888072, 4684694 Closed in the default model.
MAR04894 | O2 [cytosol] <-> O2 [endoplasmic reticulum] | several | - | - | -
MAR04906 | ADP [endoplasmic reticulum] + ATP [cytosol] -> ADP [cytosol] + ATP [endoplasmic reticulum] | several | - | NME1-NME2 or NME3 or NME4 or NME5 or NME7 or AK9 or NME6 or NME1 or NME2 | 1459, 18406340, 8132483, 14598172
MAR04913 | CoA [cytosol] <-> CoA [endoplasmic reticulum] | several | - | - | 14598172
MAR04917 | CO2 [cytosol] <-> CO2 [endoplasmic reticulum] | several | - | - | 3888072, 911815
MAR04941 | CMP [cytosol] -> CMP [endoplasmic reticulum] | several | - | - | 7325681 Closed in the default model.
MAR05012 | N-acetyl-D-mannosamine [endoplasmic reticulum] -> N-acetyl-D-mannosamine [extracellular] | several | - | - | -
MAR05205 | apoA1 [cytosol] -> apoA1 [endoplasmic reticulum] | several | - | - | 12006608 Closed in the default model.
MAR05245 | VLDL [endoplasmic reticulum] -> VLDL [extracellular] | several | - | - | - Closed in the default model.
MAR00006 | VLDL -> 10385 TAG-VLDL pool + VLDL remnant | extracellular | 3.1.1.34, 3.1.1.23 | MGLL or ABHD12 or SDC1 or HSPG2 or ABHD6 or LPL or GPIHBP1 | - Closed in the default model.
MAR00007 | H2O + TAG-VLDL pool -> 1,2-diacylglycerol-VLDL pool + fatty acid-VLDL pool | extracellular | 3.1.1.34 | LPL | - Closed in the default model.
MAR00008 | 1,2-diacylglycerol-VLDL pool + H2O -> 1-acylglycerol-VLDL pool + fatty acid-VLDL pool | extracellular | 3.1.1.34 | LPL | - Closed in the default model.
MAR00009 | 1-acylglycerol-VLDL pool [extracellular] -> 1-acylglycerol-VLDL pool [cytosol] | several | - | - | - Closed in the default model.
Triacylglycerol Transport | TAG-VLDL pool [extracellular] -> TAG-VLDL pool [cytosol] | several | 3.1.6.2 | - | - Closed in the default model.
Export of Triglyceride | TAG-VLDL pool [cytosol] -> TAG-VLDL pool [extracellular] | several | - | - | - Closed in the default model.
TAG-VLDL pool transport (Cytosol to Endoplasmic reticulum) | TAG-VLDL pool [cytosol] -> TAG-VLDL pool [endoplasmic reticulum] | several | - | - | - Closed in the default model.
MAR05241 | VLDL remnant [extracellular] -> VLDL remnant [lysosome] | several | - | LDLR | -
MAR05342 | H+ [cytosol] + Pi [cytosol] -> H+ [endoplasmic reticulum] + Pi [endoplasmic reticulum] | several | - | SLC17A7 or SLC17A3 | 8691743 Closed in the default model.
MAR05347 | PPi [cytosol] -> PPi [endoplasmic reticulum] | several | - | - | 3031070, 6253473 Closed in the default model.
MAR05354 | CDP-choline [cytosol] <-> CDP-choline [endoplasmic reticulum] | several | - | - | -
MAR06386 | glucose-6-phosphate [cytosol] + Pi [endoplasmic reticulum] -> glucose-6-phosphate [endoplasmic reticulum] + Pi [cytosol] | several | - | SLC37A4 | 12811562
MAR06387 | Na+ [cytosol] + Pi [cytosol] -> Na+ [endoplasmic reticulum] + Pi [endoplasmic reticulum] | several | - | - | 17466261 Closed in the default model.
MAR06388 | Pi [endoplasmic reticulum] + PPi [cytosol] -> Pi [cytosol] + PPi [endoplasmic reticulum] | several | - | - | 8691743 Closed in the default model.
MAR06425 | alpha-tocotrienol [cytosol] -> alpha-tocotrienol [endoplasmic reticulum] | several | - | - | - Closed in the default model.
MAR06430 | 13-carboxy-alpha-tocotrienol [endoplasmic reticulum] -> 13-carboxy-alpha-tocotrienol [cytosol] | several | - | - | - Closed in the default model.
MAR06431 | 13-carboxy-alpha-tocotrienol [cytosol] -> 13-carboxy-alpha-tocotrienol [mitochondria] | several | - | - | -
MAR06445 | 13-carboxy-gamma-tocotrienol [endoplasmic reticulum] -> 13-carboxy-gamma-tocotrienol [cytosol] | several | - | - | - Closed in the default model.
MAR06446 | 13-carboxy-gamma-tocotrienol [cytosol] -> 13-carboxy-gamma-tocotrienol [mitochondria] | several | - | - | - Closed in the default model.
MAR06463 | gamma-tocopherol [cytosol] -> gamma-tocopherol [endoplasmic reticulum] | several | - | - | - Closed in the default model.
MAR06468 | 13-carboxy-gamma-tocopherol [cytosol] -> 13-carboxy-gamma-tocopherol [endoplasmic reticulum] | several | - | - | - Closed in the default model.
MAR06475 | alpha-tocopherol [cytosol] -> alpha-tocopherol [endoplasmic reticulum] | several | - | - | - Closed in the default model.
MAR06480 | 13-carboxy-alpha-tocopherol [endoplasmic reticulum] -> 13-carboxy-alpha-tocopherol [cytosol] | several | - | - | - Closed in the default model.
MAR06481 | 13-carboxy-alpha-tocopherol [cytosol] -> 13-carboxy-alpha-tocopherol [mitochondria] | several | - | - | -
MAR07257 | dolichyl-phosphate [endoplasmic reticulum] -> dolichyl-phosphate [cytosol] | several | - | - | -
MAR07262 | dolichol [cytosol] <-> dolichol [endoplasmic reticulum] | several | - | - | -
MAR07272 | dolichyl-phosphate-D-mannose [cytosol] -> dolichyl-phosphate-D-mannose [endoplasmic reticulum] | several | - | - | -
MAR07273 | G00006 [cytosol] -> G00006 [endoplasmic reticulum] | several | - | - | -
MAR07766 | SAM [cytosol] -> SAM [endoplasmic reticulum] | several | - | - | - Closed in the default model.
MAR07768 | SAH [cytosol] -> SAH [endoplasmic reticulum] | several | - | - | - Closed in the default model.
MAR07772 | NAD+ [endoplasmic reticulum] -> NAD+ [cytosol] | several | - | - | - Closed in the default model.
MAR07776 | NADH [cytosol] -> NADH [endoplasmic reticulum] | several | - | - | - Closed in the default model.
MAR07778 | NADP+ [endoplasmic reticulum] -> NADP+ [cytosol] | several | - | - | - Closed in the default model.
MAR07780 | NADPH [cytosol] -> NADPH [endoplasmic reticulum] | several | - | - | - Closed in the default model.
MAR07789 | FADH2 [cytosol] -> FADH2 [endoplasmic reticulum] | several | - | - | -
MAR07791 | FAD [endoplasmic reticulum] -> FAD [cytosol] | several | - | - | -
MAR07929 | 11-deoxycortisol [cytosol] <-> 11-deoxycortisol [endoplasmic reticulum] | several | - | - | -
MAR07933 | 11-deoxycorticosterone [cytosol] -> 11-deoxycorticosterone [endoplasmic reticulum] | several | - | - | - Closed in the default model.
MAR07947 | pregnenolone sulfate [cytosol] <-> pregnenolone sulfate [endoplasmic reticulum] | several | - | - | -
MAR07953 | dehydroepiandrosterone [cytosol] <-> dehydroepiandrosterone [endoplasmic reticulum] | several | - | - | -
MAR07956 | testosterone [cytosol] -> testosterone [endoplasmic reticulum] | several | - | - | - Closed in the default model.
MAR07960 | 6beta-hydroxytestosterone [cytosol] -> 6beta-hydroxytestosterone [endoplasmic reticulum] | several | - | - | - Closed in the default model.
MAR07963 | estrone-glucuronide [cytosol] <-> estrone-glucuronide [endoplasmic reticulum] | several | - | - | -
MAR07966 | androsterone-glucuronide [cytosol] <-> androsterone-glucuronide [endoplasmic reticulum] | several | - | - | -
MAR07969 | estradiol-17beta [cytosol] <-> estradiol-17beta [endoplasmic reticulum] | several | - | - | -
MAR07981 | etiocholan-3alpha-ol-17-one 3-glucuronide [cytosol] <-> etiocholan-3alpha-ol-17-one 3-glucuronide [endoplasmic reticulum] | several | - | - | -
MAR07983 | estriol [cytosol] <-> estriol [endoplasmic reticulum] | several | - | - | -
MAR07985 | 16-glucuronide-estriol [cytosol] <-> 16-glucuronide-estriol [endoplasmic reticulum] | several | - | - | -
MAR07988 | 5-alpha-dihydrotestosterone [cytosol] -> 5-alpha-dihydrotestosterone [endoplasmic reticulum] | several | - | - | - Closed in the default model.
MAR07989 | 5alpha-dihydrotestosterone-glucuronide [cytosol] <-> 5alpha-dihydrotestosterone-glucuronide [endoplasmic reticulum] | several | - | - | -
MAR08030 | N6,N6,N6-trimethyl-L-lysine [endoplasmic reticulum] -> N6,N6,N6-trimethyl-L-lysine [cytosol] | several | - | - | -
Transport of N6, N6, N6-Trimethyl-L-Lysine, Diffusion | N6,N6,N6-trimethyl-L-lysine [cytosol] <-> N6,N6,N6-trimethyl-L-lysine [extracellular] | several | - | - | -
MAR08058 | ebastine [cytosol] <-> ebastine [endoplasmic reticulum] | several | - | - | -
MAR08060 | hydroxylated-ebastine [cytosol] <-> hydroxylated-ebastine [endoplasmic reticulum] | several | - | - | -
MAR08234 | sphingosine-1-phosphate [cytosol] <-> sphingosine-1-phosphate [endoplasmic reticulum] | several | - | - | -
MAR08236 | sphingosine [cytosol] <-> sphingosine [endoplasmic reticulum] | several | - | - | -
MAR08239 | sphinganine-1-phosphate [cytosol] <-> sphinganine-1-phosphate [endoplasmic reticulum] | several | - | - | -
MAR08347 | L-gulono-1,4-lactone [cytosol] -> L-gulono-1,4-lactone [endoplasmic reticulum] | several | - | - | - Closed in the default model.
MAR08350 | D-glucurono-6,3-lactone [cytosol] -> D-glucurono-6,3-lactone [endoplasmic reticulum] | several | - | - | - Closed in the default model.
MAR08351 | L-gulonate [endoplasmic reticulum] -> L-gulonate [cytosol] | several | - | - | -
MAR08358 | acetaldehyde [cytosol] <-> acetaldehyde [endoplasmic reticulum] | several | - | - | -
MAR08382 | glucosaminyl-acylphosphatidylinositol [cytosol] -> glucosaminyl-acylphosphatidylinositol [endoplasmic reticulum] | several | - | - | -
MAR08594 | androsterone [cytosol] <-> androsterone [endoplasmic reticulum] | several | - | - | -
MAR08715 | retinoyl-glucuronide [endoplasmic reticulum] -> retinoyl-glucuronide [cytosol] | several | - | - | -
MAR08714 | retinoyl-glucuronide [cytosol] -> retinoyl-glucuronide [extracellular] | several | - | - | -
MAR08716 | 13-cis-retinoate [cytosol] -> 13-cis-retinoate [endoplasmic reticulum] | several | - | - | - Closed in the default model.
MAR08719 | 13-cis-retinoyl-glucuronide [endoplasmic reticulum] -> 13-cis-retinoyl-glucuronide [cytosol] | several | - | - | - Closed in the default model.
MAR08718 | 13-cis-retinoyl-glucuronide [cytosol] -> 13-cis-retinoyl-glucuronide [extracellular] | several | - | - | -
MAR08851 | testosterone glucuronide [cytosol] <-> testosterone glucuronide [endoplasmic reticulum] | several | - | - | -
MAR08855 | thromboxane A2 [cytosol] -> thromboxane A2 [endoplasmic reticulum] | several | - | - | - Closed in the default model.
MAR08906 | 4-hydroxy-17beta-estradiol [cytosol] -> 4-hydroxy-17beta-estradiol [endoplasmic reticulum] | several | - | - | - Closed in the default model.
MAR08919 | mannose [endoplasmic reticulum] -> mannose [cytosol] | several | - | - | -
MAR09625 | 1,2-diacylglycerol-LD-PE pool [endoplasmic reticulum] -> 1,2-diacylglycerol-LD-PE pool [cytosol] | several | - | - | -
MAR09627 | LacCer pool [endoplasmic reticulum] <-> LacCer pool [cytosol] | several | - | - | -
MAR09640 | LacCer pool [cytosol] <-> LacCer pool [extracellular] | several | - | - | -
MAR08202 | LacCer pool [cytosol] <-> LacCer pool [lysosome] | several | - | - | -
MAR08145 | LacCer pool [cytosol] <-> LacCer pool [Golgi apparatus] | several | - | - | -
MAR09628 | GSSG [endoplasmic reticulum] <-> GSSG [cytosol] | several | - | - | -
Oxidized Glutathione Irreversible Active Transport (Rbc) | ATP [cytosol] + GSSG [cytosol] + H2O [cytosol] -> ADP [cytosol] + GSSG [extracellular] + H+ [cytosol] + Pi [cytosol] | several | - | - | 21749716
MAR09629 | gpi_sig [endoplasmic reticulum] <-> gpi_sig [cytosol] | several | - | - | -
MAR09635 | gpi_sig [cytosol] <-> gpi_sig [extracellular] | several | - | - | -
MAR09630 | m3gacpail_prot heparan sulfate [endoplasmic reticulum] -> m3gacpail_prot heparan sulfate [cytosol] | several | - | - | - Closed in the default model.
MAR09658 | m3gacpail_prot heparan sulfate [cytosol] -> m3gacpail_prot heparan sulfate [extracellular] | several | - | - | - Closed in the default model.
MAR09631 | mem2emgacpail_prot heparan sulfate [endoplasmic reticulum] <-> mem2emgacpail_prot heparan sulfate [cytosol] | several | - | - | -
MAR09663 | mem2emgacpail_prot heparan sulfate [cytosol] <-> mem2emgacpail_prot heparan sulfate [extracellular] | several | - | - | -
MAR09632 | dem2emgacpail_prot heparan sulfate [endoplasmic reticulum] <-> dem2emgacpail_prot heparan sulfate [cytosol] | several | - | - | -